One subsystem of 484882.0 (lanl/friendlyNets), a genome-scale metabolic model of Falsiroseomonas stagni: 5 reactions and 4 genes.
The model file names no subsystems; reactions are grouped by the subsystem or pathway that their identifiers have in BiGG, VMH, KEGG or MetaCyc, so a group may be only a fragment of its pathway.

reaction | equation | compartment | EC | gene rule | PMID
ATP:D-fructose-1-phosphate 6-phosphotransferase | ATP + D-fructose-1-phosphate -> D-fructose-1,6-bisphosphate + ADP + H+ | cytosol | 2.7.1.56 | SFK92989.1 | -
D-Mannose 6-phosphate 1,6-phosphomutase | D-mannose-6-phosphate <-> D-Mannose1-phosphate | cytosol | 5.4.2.8 | SFK72239.1 | -
GTP:alpha-D-mannose-1-phosphate guanylyltransferase | D-Mannose1-phosphate + GTP -> PPi + GDP-mannose | cytosol | 2.7.7.13 | SFK25785.1 | -
GDP-mannose 4,6-hydro-lyase (GDP-4-dehydro-6-deoxy-D-mannose-forming) | GDP-mannose -> GDP-4-dehydro-D-rhamnose + H2O | cytosol | 4.2.1.47 | SFK88678.1 | -
GDP:D-mannose-1-phosphate guanylyltransferase | GDP + D-Mannose1-phosphate -> Phosphate + GDP-mannose | cytosol | 2.7.7.22 | SFK25785.1 | -

Subsystem: Fructose and mannose metabolism